267671.5 (emmamglass/PATHGENN): Glycerolipid metabolism
Organism: Leptospira interrogans serovar Copenhageni str. Fiocruz L1-130
8 reactions and 17 genes.
The model file names no subsystems; reactions are grouped by the subsystem or pathway that their identifiers have in BiGG, VMH, KEGG or MetaCyc, so a group may be only a fragment of its pathway.
Identifiers like lic:LIC_11140 are KEGG genes, often of other species, which seem to stand in for this genome's matching genes.

1. Digalactosyl-diacylglycerol galactohydrolase (rxn15469_c), EC 3.2.1.22
   2,3-Di-O-acyl-1-O-(6-O-alpha-D-galactosyl-beta-D-galactosyl)-D- glycerol + H2O ⇌ MGDG + alpha-D-Galactose  (cytosol)
   Genes: lic:LIC_11140

2. Phosphatidylglycerol:Membrane-Derived-Oligosaccharide-D-Glucose Glycerophosphotransferase (rxn06850_c), EC 2.7.8.20
   Phosphatidylglycerol + Diglucosyl-diacylglycerol ⇌ Glycerophosphoglycoglycerolipid + 1,2-Diacyl-sn-glycerol  (cytosol)
   Genes: gpb:HDN1F_24370 or rxy:Rxyl_0854 or pom:MED152_04280

3. Diacylglycerol Acylhydrolase (rxn15536_c), EC 3.1.1.3, 3.1.1.79
   H2O + 1,2-Diacyl-sn-glycerol ⇌ Carboxylic acid + Glyceride + H+  (cytosol)
   Genes: scu:SCE1572_50720 or lic:LIC_12988 or fia:NA23_08610 or bex:A11Q_1665 or acry:AC20117_02015

4. Monoacylglycerol Acylhydrolase (rxn15667_c), EC 3.1.1.23, 3.1.1.79
   H2O + Glyceride ⇌ Carboxylic acid + H+ + Glycerol  (cytosol)
   Genes: lst:LSS_18828 or dfd:Desfe_0908 or lic:LIC_12716

5. ATP:glycerol 3-phosphotransferase (rxn00615_c), EC 2.7.1.30
   ATP + Glycerol ⇌ ADP + H+ + Glycerol-3-phosphate  (cytosol)
   Genes: lil:LA_3565 or lil:LA_2119

6. D-Glyceraldehyde:Nad+ Oxidoreductase (rxn32139_c), EC 1.2.1.3
   D-Glyceraldehyde + H2O + NAD → Glycerate + NADH + 2 H+  (cytosol)
   Genes: lic:LIC_12761 or sld:T261_0279

7. Triacylglycerol acylhydrolase (rxn15315_c), EC 3.1.1.3
   Triglyceride + H2O ⇌ 1,2-Diacyl-sn-glycerol + H+ + Fatty acid  (cytosol)
   Genes: scu:SCE1572_50720 or lic:LIC_12988 or fia:NA23_08610 or bex:A11Q_1665 or acry:AC20117_02015

8. propane-1,3-diol:NAD+ 1-oxidoreductase (rxn02235_c), EC 1.1.1.202
   1,3-Propanediol + NAD ⇌ 3-Hydroxypropanal + NADH + H+  (cytosol)
   Genes: bce:BC2176